AGORA 1.03 Lactobacillus reuteri CF48-3A: Lipopolysaccharide biosynthesis
Organism: Lactobacillus reuteri CF48-3A
4 reactions and 6 genes.

1. galactosyltransferase I (LPS core synthesis) (GALT1)
   glucosyl-inner core oligosaccharide lipid A + UDPglucose → galactosyl-glucosyl-inner core oligosaccharide lipid A + H+ + UDP  (cytosol)
   Genes: 525341.3.peg.1247

2. glucosyltransferase III (LPS core synthesis) (GLCTR3)
   glucosyl-galactosyl-glucosyl-inner core oligosaccharide lipid A + UDPglucose → glucosyl-glucosyl-galactosyl-glucosyl-inner core oligosaccharide lipid A + H+ + UDP  (cytosol)
   Genes: 525341.3.peg.1303

3. Glucosyltransferase IV, reversible (GLCTR4r)
   phosphate + Sucrose ⇌ D-Fructose + D-Glucose 1-phosphate  (cytosol)
   Genes: 525341.3.peg.589

4. dTDP-4-dehydrorhamnose reductase, reversible (TDPDRRr)
   dTDP-4-dehydro-6-deoxy-L-mannose(2-) + H+ + NADPH ⇌ dTDP-L-rhamnose + NADP+  (cytosol)
   Genes: (525341.3.peg.1257 and 525341.3.peg.1259) or 525341.3.peg.612

Genes: 525341.3.peg.1247, 525341.3.peg.1303, 525341.3.peg.589, 525341.3.peg.1257, 525341.3.peg.1259, 525341.3.peg.612